One subsystem of KBase model GCF_000013625.1, a genome-scale metabolic model of Janthinobacterium sp. Marseille: 29 reactions and 23 genes.
The model file names no subsystems; reactions are grouped by the subsystem or pathway that their identifiers have in BiGG, VMH, KEGG or MetaCyc, so a group may be only a fragment of its pathway.

reaction | equation | compartment | EC | gene rule | PMID
Uroporphyrinogen I carboxy-lyase | 4 H+ + UroporphyrinogenI <=> 4 CO2 + CoproporphyrinogenI | cytosol | 4.1.1.37 | MMA_RS18690 | -
5-aminolevulinate hydro-lyase (adding 5-aminolevulinate and cyclizing; porphobilinogen-forming) | 2 5-Aminolevulinate => 2 H2O + H+ + Porphobilinogen | cytosol | 4.2.1.24 | MMA_RS17470 | -
porphobilinogen:(4-[2-carboxyethyl]-3-[carboxymethyl]pyrrol-2-yl)methyltransferase (hydrolysing) | H2O + 4 Porphobilinogen => 4 NH3 + Hydroxymethylbilane | cytosol | 2.5.1.61, 4.3.1.8 | MMA_RS05935 | -
Hydroxymethylbilane hydro-lyase(cyclizing) | Hydroxymethylbilane <=> H2O + UroporphyrinogenIII | cytosol | 4.2.1.75 | MMA_RS05940 and MMA_RS05945 | -
Uroporphyrinogen-III carboxy-lyase | 4 H+ + UroporphyrinogenIII <=> 4 CO2 + CoproporphyrinogenIII | cytosol | 4.1.1.37 | MMA_RS18690 | -
coproporphyrinogen-III:S-adenosyl-L-methionine oxidoreductase(decarboxylating) | 2 S-Adenosyl-L-methionine + CoproporphyrinogenIII <=> 2 CO2 + 2 L-Methionine + ProtoporphyrinogenIX + 2 5'-Deoxyadenosine | cytosol | 1.3.98.3, 1.3.99.22 | MMA_RS08460 | -
Coproporphyrinogen:oxygen oxidoreductase(decarboxylating) | O2 + 2 H+ + CoproporphyrinogenIII <=> 2 H2O + 2 CO2 + ProtoporphyrinogenIX | cytosol | 1.3.3.3 | MMA_RS02810 | -
Protoporphyrinogen-IX:oxygen oxidoreductase | 3 O2 + 2 ProtoporphyrinogenIX => 6 H2O + 2 Protoporphyrin | cytosol | 1.3.3.4 | - | -
protoheme ferro-lyase (protoporphyrin-forming) | Protoporphyrin + Fe2+ <=> Heme + 2 H+ | cytosol | 4.99.1.1 | MMA_RS14970 | -
protoheme IX farnesyltransferase | H2O + Heme + Farnesyldiphosphate <=> PPi + H+ + hemeO | cytosol | 2.5.1.- | MMA_RS16250 | -
L-threonine-O-3-phosphate carboxy-lyase | H+ + L-Threonine phosphate => CO2 + (R)-1-Aminopropan-2-yl phosphate | cytosol | 4.1.1.81 | MMA_RS05710 | -
adenosylcobyric acid:(R)-1-aminopropan-2-yl phosphate ligase | ATP + (R)-1-Aminopropan-2-yl phosphate + Adenosylcobyric acid <=> ADP + Phosphate + H+ + Adenosyl cobinamide phosphate | cytosol | 6.3.1.10 | MMA_RS03110 and MMA_RS05705 | -
Adenosyl cobinamide kinase | ATP + Adenosyl cobinamide <=> ADP + H+ + Adenosyl cobinamide phosphate | cytosol | 2.7.1.156 | MMA_RS05700 | -
Adenosyl cobinamide phosphate guanyltransferase | GTP + Adenosyl cobinamide phosphate <=> PPi + H+ + Adenosylcobinamide-GDP | cytosol | 2.7.7.62 | MMA_RS05700 | -
Adenosylcobalamin 5'-phosphate synthase | alpha-Ribazole + Adenosylcobinamide-GDP <=> H+ + GMP + Calomide | cytosol | 2.7.8.26 | MMA_RS05655 | -
rxn04413 | GTP + Adenosyl cobinamide <=> GDP + H+ + Adenosyl cobinamide phosphate | cytosol | 2.7.1.156 | MMA_RS05700 | -
(S)-4-Amino-5-oxopentanoate 4,5-aminomutase | 5-Aminolevulinate <=> L-Glutamate1-semialdehyde | cytosol | 5.4.3.8 | MMA_RS15340 | -
L-glutamate-semialdehyde: NADP+ oxidoreductase(L-glutamyl-tRNA(Glu)-forming) | NADPH + H+ + L-Glutamyl-tRNA-Glu <=> NADP + L-Glutamate1-semialdehyde + tRNA-Glu | cytosol | 1.2.1.70 | MMA_RS01105 | -
L-Glutamate:tRNA(Glu) ligase (AMP-forming) | ATP + L-Glutamate + tRNA-Glu => PPi + AMP + H+ + L-Glutamyl-tRNA-Glu | cytosol | 6.1.1.17, 6.1.1.24 | MMA_RS05780 | -
cob(II)yrinic acid-a,c-diamide:FMN oxidoreductase | FMNH2 + 2 Cob(II)yrinate diamide <=> FMN + 3 H+ + 2 Cob(I)yrinate diamide | cytosol | 1.16.8.1 | MMA_RS13260 | -
ATP:cob(I)yrinic acid-a,c-diamide Cobeta-adenosyltransferase | ATP + H+ + Cob(I)yrinate diamide <=> Triphosphate + Adenosyl cobyrinate diamide | cytosol | 2.5.1.17 | MMA_RS05690 | -
ATP:cobinamide Cobeta-adenosyltransferase | ATP + H+ + Cobinamide <=> Triphosphate + Adenosyl cobinamide | cytosol | 2.5.1.17 | MMA_RS05690 | -
adenosylcobyric acid:(R)-1-aminopropan-2-ol ligase (ADP-forming) | ATP + 1-Aminopropan-2-ol + Adenosylcobyric acid <=> ADP + Phosphate + H+ + Adenosyl cobinamide | cytosol | 6.3.1.10 | MMA_RS03110 and MMA_RS05705 | -
adenosylcobyric acid synthase (glutamine-hydrolysing) | 4 H2O + 4 ATP + 4 L-Glutamine + Adenosyl cobyrinate diamide <=> 4 ADP + 4 Phosphate + 4 L-Glutamate + 4 H+ + Adenosylcobyric acid | cytosol | 6.3.5.10 | MMA_RS05720 | -
Fe(II):oxygen oxidoreductase | O2 + 4 H+ + 4 Fe2+ <=> 2 H2O + 4 fe3 | cytosol | 1.16.3.1 | MMA_RS09460 | -
Nicotinate-nucleotide:dimethylbenzimidazole phospho-D-ribosyltransferase | Nicotinate ribonucleotide + Dimethylbenzimidazole <=> H+ + Niacin + alpha-Ribazole 5'-phosphate | cytosol | 2.4.2.21 | MMA_RS05650 | -
alpha-ribazole 5-phosphate phosphatase | H2O + alpha-Ribazole 5'-phosphate => Phosphate + alpha-Ribazole | cytosol | 3.1.3.73 | MMA_RS05660 | -
S-Adenosyl-L-methionine:uroporphyrin-III C-methyltransferase | NAD + Precorrin 2 => NADH + 2 H+ + Sirohydrochlorin | cytosol | 1.3.1.76 | - | -
S-Adenosyl-L-methionine:uroporphyrin-III C-methyltransferase | Sirohydrochlorin + Fe2+ => 2 H+ + Siroheme | cytosol | 4.99.1.4 | - | -

Genes: MMA_RS18690, MMA_RS03110, MMA_RS05705, MMA_RS05935, MMA_RS05940, MMA_RS05945, MMA_RS05690, MMA_RS05780, MMA_RS17470, MMA_RS05710, MMA_RS05700, MMA_RS15340, MMA_RS05720, MMA_RS08460, MMA_RS16250, MMA_RS13260, MMA_RS05660, MMA_RS02810, MMA_RS05655, MMA_RS09460, MMA_RS05650, MMA_RS01105, MMA_RS14970

Subsystem: Porphyrin and chlorophyll metabolism